Valine, leucine and isoleucine degradation in Gardnerella vaginalis
Subsystem of 2702.524 (emmamglass/bacterialvaginosis_interactions), a genome-scale metabolic model of Gardnerella vaginalis. It holds 4 reactions and 3 genes.
The model file names no subsystems; reactions are grouped by the subsystem or pathway that their identifiers have in BiGG, VMH, KEGG or MetaCyc, so a group may be only a fragment of its pathway.
The model names genes by KEGG entries, such as gvh:HMPREF9231_0304. These are probably homologs, not this organism's own genes.

1. Propionyl-Coa Carboxylase (rxn20619_c), EC 6.4.1.3
   Propionyl-CoA + ATP + H2CO3 -> D-methylmalonyl-CoA + ADP + Phosphate + H+  (cytosol)
   Genes: gvh:HMPREF9231_0304 or gvh:HMPREF9231_0303

2. Valine Transaminase (rxn38055_c), EC 2.6.1.42, 2.6.1.6
   2-Oxoglutarate + L-Valine <-> L-Glutamate + 3-Methyl-2-oxobutanoate  (cytosol)
   Genes: gvg:HMPREF0421_20722

3. Isoleucine Transaminase (rxn38053_c), EC 2.6.1.42
   L-Isoleucine + 2-Oxoglutarate <-> 3MOP + L-Glutamate  (cytosol)
   Genes: gvg:HMPREF0421_20722

4. BRANCHED-CHAINAMINOTRANSFERLEU-RXN (rxn38054_c), EC 2.6.1.42, 2.6.1.6, 2.6.1.67
   L-Leucine + 2-Oxoglutarate <-> 4MOP + L-Glutamate  (cytosol)
   Genes: gvg:HMPREF0421_20722